Pathway: ABC transporters - Marinobacter sp. Arc7-DN-1
KEGG pathway mara02010
Organism: Marinobacter sp. Arc7-DN-1 (Prokaryotes > Bacteria > other Gammaproteobacteria > Marinobacter)
The steps and any description are KEGG's general ones. This genome's genes are matched to them by orthology.
Class: Environmental Information Processing > Membrane transport

Interactions and regulation (reference wiring, genes placed by orthology)
- Key: -> activation, -| inhibition, => induced expression, =| repressed expression, --- binding, -+- dissociation, ..> indirect effect, -/- lost interaction, ... state change.
- Orthophosphate is linked to the complex of D0851_10920 [pstB] + pstA + pstC + D0851_10365 [pstS]/D0851_10935 [pstS] (relation type not given)
- Tungstate is linked to the complex of D0851_14535 [tupC] + D0851_14540 [tupB] + D0851_14530 [tupA] (relation type not given)
- Nitrate/Nitrite/Cyanate is linked to the complex of D0851_11540 [nrtC]/D0851_18530 [nrtC] + ntrB/D0851_11535 [nrtB] + D0851_11530 [nrtA]/D0851_18520 [nrtA] (relation type not given)
- L-Glutamine is linked to the complex of D0851_07950 [glnQ] + D0851_07945 [glnP] + D0851_07940 [glnH] (relation type not given)
- Orthophosphoric monoester is linked to the complex of D0851_02165 [phnC] + D0851_02170 [phnE] + D0851_02160 [phnD] (relation type not given)
- Fe3+ is linked to the complex of D0851_17510 [afuC] + D0851_00620 [afuB] + D0851_00625 [afuA] (relation type not given)
- Molybdate is linked to the complex of modC + modB + modA (relation type not given)
- L-Amino acid is linked to the complex of D0851_04155 [aapP] + D0851_04160 [aapM] + D0851_04165 [aapQ] + D0851_04170 [aapJ] (relation type not given)
- Lipoprotein is linked to the complex of D0851_03630 [lolD] + D0851_03635 [lolC_E_F] (relation type not given)
- L-Arginine/L-Ornithine is linked to the complex of D0851_09155 [aotP] + D0851_09165 [aotQ] + D0851_09170 [aotM] + D0851_09160 [aotJ] (relation type not given)
- Lipopolysaccharide is linked to the complex of D0851_05795 [lptB] + lptG + lptF (relation type not given)
- Heme is linked to the complex of ccmA + ccmB + D0851_04655 [ccmC] (relation type not given)
- Maltose/Maltodextrin is linked to ugpC (relation type not given)
- Betaine/Choline/L-Proline is linked to the complex of D0851_10495 [proV] + D0851_10490 [proW] + D0851_10485 [proX] (relation type not given)
- Galactose oligosaccharide/Cyclomaltodextrin/Maltodextrin is linked to ugpC (relation type not given)
- L-Valine/L-Leucine/L-Isoleucine is linked to the complex of D0851_01310 [livF] group (D0851_01310 [livF], D0851_06910 [livF], D0851_09285 [livF], D0851_13020 [livF], D0851_14075 [livF], D0851_14305 [livF], D0851_14555 [livF], D0851_18250 [livF]) + D0851_01305 [livG] group (D0851_01305 [livG], D0851_06915 [livG], D0851_09280 [livG], D0851_13025 [livG], D0851_14080 [livG], D0851_14285 [livG], D0851_14560 [livG], D0851_18245 [livG]) + D0851_01300 [livM] group (D0851_01300 [livM], D0851_06920 [livM], D0851_09275 [livM], D0851_13005 [livM], D0851_14085 [livM], D0851_14295 [livM], D0851_14565 [livM], D0851_18265 [livM]) + livH group (livH, D0851_01295 [livH], D0851_06925 [livH], D0851_13010 [livH], D0851_14090 [livH], D0851_14290 [livH], D0851_14570 [livH], D0851_18260 [livH]) + D0851_01290 [livK] group (D0851_01290 [livK], D0851_03955 [livK], D0851_06930 [livK], D0851_09265 [livK], D0851_13015 [livK], D0851_14095 [livK], D0851_14300 [livK], D0851_14575 [livK], D0851_14580 [livK], D0851_18255 [livK]) (relation type not given)
- Melibiose/Raffinose/Isomaltotriose is linked to ugpC (relation type not given)
- Mannitol/D-Sorbitol is linked to the complex of ugpC + D0851_06960 [smoG] + D0851_06955 [smoF] + D0851_06950 [smoE] (relation type not given)
- D-Methionine is linked to the complex of D0851_13590 [metN] + D0851_13595 [metI] + D0851_13600 [metQ] (relation type not given)
- Urea is linked to the complex of urtE + urtD + urtC + urtB + urtA (relation type not given)
- Sucrose/Maltose/alpha,alpha-Trehalose is linked to ugpC (relation type not given)
- alpha,alpha-Trehalose/Maltose is linked to ugpC (relation type not given)
- Cellobiose is linked to ugpC (relation type not given)
- alpha-1,5-L-Arabinobiose/alpha-1,5-L-Arabinotriose/alpha-1,5-L-Arabinotetraose is linked to ugpC (relation type not given)
- Chitobiose is linked to ugpC (relation type not given)
- Phospholipid is linked to the complex of D0851_01205 [mlaF]/D0851_05770 [mlaF] + mlaE/D0851_01210 [mlaE] + D0851_05755 [mlaC] + mlaD/D0851_01200 [mlaD] + D0851_05750 [mlaB] (relation type not given)
- D-Glucose/D-Mannose is linked to the complex of ugpC + D0851_11000 [gtsC] + D0851_11005 [gtsB] + D0851_11010 [gtsA] (relation type not given)
- Zinc cation is linked to the complex of znuC + znuB + D0851_04430 [znuA] (relation type not given)
- AI-2/D-Ribose/D-Xylose is linked to the complex of D0851_08810 [rbsA] + D0851_08815 [rbsC]/D0851_08820 [rbsC] + D0851_08825 [rbsB] (relation type not given)
- Glycerol is linked to the complex of D0851_03995 [glpS] + D0851_03980 [glpQ] + D0851_03985 [glpP] + D0851_03970 [glpV] + D0851_03990 [glpT] (relation type not given)

Genes
- D0851_14530: sulfate transporter [K05772]
- D0851_14540: ABC transporter permease subunit [K05773]
- D0851_14535: amino acid ABC transporter ATP-binding protein [K06857; EC 7.3.2.6]
- D0851_11530: nitrate ABC transporter substrate-binding protein [K15576]
- D0851_18520: twin-arginine translocation signal domain-containing protein [K15576]
- D0851_11535: ABC transporter permease [K15577]
- ntrB (D0851_18525): nitrate ABC transporter, permease protein [K15577]
- D0851_11540: ABC transporter ATP-binding protein [K15578; EC 7.3.2.4]
- D0851_18530: ABC transporter ATP-binding protein [K15578; EC 7.3.2.4]
- modA (D0851_10525): molybdate ABC transporter substrate-binding protein [K02020]
- modB (D0851_10530): molybdate ABC transporter permease subunit [K02018]
- modC (D0851_10535): molybdenum ABC transporter ATP-binding protein [K02017; EC 7.3.2.5]
- D0851_00625: iron ABC transporter substrate-binding protein [K02012]
- D0851_00620: iron ABC transporter permease [K02011]
- D0851_17510: ABC transporter ATP-binding protein [K02010; EC 7.2.2.7]
- D0851_10485: ABC transporter substrate-binding protein [K02002]
- D0851_10490: ABC transporter permease subunit [K02001]
- D0851_10495: ATP-binding cassette domain-containing protein [K02000; EC 7.6.2.9]
- ugpC (D0851_06965): sn-glycerol-3-phosphate ABC transporter ATP-binding protein UgpC [K10111; EC 7.5.2.-]
- ugpC (D0851_10995): sn-glycerol-3-phosphate ABC transporter ATP-binding protein UgpC [K10112; EC 7.5.2.-]
- D0851_06950: sugar ABC transporter substrate-binding protein [K10227]
- D0851_06955: sugar ABC transporter permease [K10228]
- D0851_06960: carbohydrate ABC transporter permease [K10229]
- D0851_05755: ABC transporter substrate-binding protein [K07323]
- D0851_01200: MCE family protein [K02067]
- mlaD (D0851_05760): outer membrane lipid asymmetry maintenance protein MlaD [K02067]
- D0851_01210: ABC transporter permease [K02066]
- mlaE (D0851_05765): lipid asymmetry maintenance ABC transporter permease subunit MlaE [K02066]
- D0851_05750: STAS domain-containing protein [K07122]
- D0851_01205: ABC transporter ATP-binding protein [K02065]
- D0851_05770: ATP-binding cassette domain-containing protein [K02065]
- D0851_11010: carbohydrate ABC transporter substrate-binding protein [K17315]
- D0851_11005: sugar ABC transporter permease [K17316]
- D0851_11000: carbohydrate ABC transporter permease [K17317]
- D0851_08825: sugar transporter [K10439]
- D0851_08815: ABC transporter permease [K10440]
- D0851_08820: ABC transporter permease [K10440]
- D0851_08810: sugar ABC transporter ATP-binding protein [K10441; EC 7.5.2.7]
- D0851_03970: carbohydrate ABC transporter substrate-binding protein [K17321]
- D0851_03985: sugar ABC transporter permease [K17322]
- D0851_03980: carbohydrate ABC transporter permease [K17323]
- D0851_03995: ABC transporter ATP-binding protein [K17324]
- D0851_03990: ABC transporter ATP-binding protein [K17325]
- D0851_10365: phosphate ABC transporter substrate-binding protein [K02040]
- D0851_10935: phosphate ABC transporter substrate-binding protein [K02040]
- pstC (D0851_10930): phosphate ABC transporter permease subunit PstC [K02037]
- pstA (D0851_10925): phosphate ABC transporter permease PstA [K02038]
- D0851_10920: phosphate ABC transporter ATP-binding protein [K02036; EC 7.3.2.1]
- D0851_02160: putative selenate ABC transporter substrate-binding protein [K02044]
- D0851_02170: ABC transporter permease [K02042]
- D0851_02165: ATP-binding cassette domain-containing protein [K02041; EC 7.3.2.2]
- D0851_07940: amino acid ABC transporter substrate-binding protein [K10036]
- D0851_07945: amino acid ABC transporter permease [K10037]
- D0851_07950: amino acid ABC transporter ATP-binding protein [K10038; EC 7.4.2.1]
- D0851_04170: amino acid ABC transporter substrate-binding protein [K09969]
- D0851_04165: amino acid ABC transporter permease [K09970]
- D0851_04160: amino acid ABC transporter permease [K09971]
- D0851_04155: amino acid ABC transporter ATP-binding protein [K09972; EC 7.4.2.1]
- D0851_09160: ABC transporter substrate-binding protein [K10022]
- D0851_09170: ABC transporter permease subunit [K10023]
- D0851_09165: ABC transporter permease [K10024]
- D0851_09155: ATP-binding cassette domain-containing protein [K10025; EC 7.4.2.1]
- D0851_01290: ABC transporter substrate-binding protein [K01999]
- D0851_03955: ABC transporter substrate-binding protein [K01999]
- D0851_06930: ABC transporter substrate-binding protein [K01999]
- D0851_09265: branched-chain amino acid ABC transporter substrate-binding protein [K01999]
- D0851_13015: ABC transporter substrate-binding protein [K01999]
- D0851_14095: ABC transporter substrate-binding protein [K01999]
- D0851_14300: amino acid ABC transporter substrate-binding protein [K01999]
- D0851_14575: ABC transporter substrate-binding protein [K01999]
- D0851_14580: amino acid ABC transporter substrate-binding protein [K01999]
- D0851_18255: ABC transporter substrate-binding protein [K01999]
- D0851_01295: branched-chain amino acid ABC transporter permease [K01997]
- D0851_06925: branched-chain amino acid ABC transporter permease [K01997]
- livH (D0851_09270): high-affinity branched-chain amino acid ABC transporter permease LivH [K01997]
- D0851_13010: branched-chain amino acid ABC transporter permease [K01997]
- D0851_14090: branched-chain amino acid ABC transporter permease [K01997]
- D0851_14290: branched-chain amino acid ABC transporter permease [K01997]
- D0851_14570: branched-chain amino acid ABC transporter permease [K01997]
- D0851_18260: branched-chain amino acid ABC transporter permease [K01997]
- D0851_01300: branched-chain amino acid ABC transporter permease [K01998]
- D0851_06920: branched-chain amino acid ABC transporter permease [K01998]
- D0851_09275: high-affinity branched-chain amino acid ABC transporter permease LivM [K01998]
- D0851_13005: branched-chain amino acid ABC transporter permease [K01998]
- D0851_14085: branched-chain amino acid ABC transporter permease [K01998]
- D0851_14295: branched-chain amino acid ABC transporter permease [K01998]
- D0851_14565: branched-chain amino acid ABC transporter permease [K01998]
- D0851_18265: branched-chain amino acid ABC transporter permease [K01998]
- D0851_01305: ABC transporter ATP-binding protein [K01995]
- D0851_06915: ABC transporter ATP-binding protein [K01995]
- D0851_09280: ABC transporter ATP-binding protein [K01995]
- D0851_13025: ABC transporter ATP-binding protein [K01995]
- D0851_14080: ABC transporter ATP-binding protein [K01995]
- D0851_14285: ABC transporter ATP-binding protein [K01995]
- D0851_14560: ABC transporter ATP-binding protein [K01995]
- D0851_18245: ABC transporter ATP-binding protein [K01995]
- D0851_01310: ABC transporter ATP-binding protein [K01996]
- D0851_06910: ATP-binding cassette domain-containing protein [K01996]
- D0851_09285: ABC transporter ATP-binding protein [K01996]
- D0851_13020: ABC transporter ATP-binding protein [K01996]
- D0851_14075: ABC transporter ATP-binding protein [K01996]
- D0851_14305: ABC transporter ATP-binding protein [K01996]
- D0851_14555: ATP-binding cassette domain-containing protein [K01996]
- D0851_18250: ABC transporter ATP-binding protein [K01996]
- D0851_13600: ABC transporter substrate-binding protein [K02073]
- D0851_13595: ABC transporter permease [K02072]
- D0851_13590: methionine ABC transporter ATP-binding protein [K02071]
- urtA (D0851_07770): urea ABC transporter substrate-binding protein [K11959]
- urtB (D0851_07765): urea ABC transporter permease subunit UrtB [K11960]
- urtC (D0851_07760): urea ABC transporter permease subunit UrtC [K11961]
- urtD (D0851_07755): urea ABC transporter ATP-binding protein UrtD [K11962]
- urtE (D0851_07750): urea ABC transporter ATP-binding subunit UrtE [K11963]
- D0851_02540: ABC transporter substrate-binding protein [K13893]
- yejB (D0851_02545): microcin C ABC transporter permease YejB [K13894]
- D0851_02550: ABC transporter permease [K13895]
- D0851_02555: ABC transporter ATP-binding protein [K13896]
- D0851_04430: ABC transporter substrate-binding protein [K09815]
- znuB (D0851_13190): zinc ABC transporter permease subunit ZnuB [K09816]
- znuC (D0851_13195): zinc ABC transporter ATP-binding protein ZnuC [K09817; EC 7.2.2.20]
- D0851_03635: lipoprotein-releasing ABC transporter permease subunit [K09808]
- D0851_03630: ATP-binding cassette domain-containing protein [K09810; EC 7.6.2.-]
- ccmD (D0851_04650): heme exporter protein CcmD [K02196]
- D0851_04655: heme ABC transporter permease [K02195]
- ccmB (D0851_04660): heme exporter protein CcmB [K02194]
- ccmA (D0851_04665): cytochrome c biogenesis heme-transporting ATPase CcmA [K02193; EC 7.6.2.5]
- lptF (D0851_20005): LPS export ABC transporter permease LptF [K07091]
- lptG (D0851_20010): LPS export ABC transporter permease LptG [K11720]
- D0851_05795: lipopolysaccharide ABC transporter ATP-binding protein [K06861; EC 7.5.2.5]
- D0851_08090: ABC transporter permease [K19341]
- D0851_08095: ABC transporter ATP-binding protein [K19340]
- ftsX (D0851_13350): cell division protein FtsX [K09811]
- ftsE (D0851_13345): cell division ATP-binding protein FtsE [K09812]
- msbA (D0851_03605): lipid A export permease/ATP-binding protein MsbA [K11085; EC 7.5.2.6]
- D0851_12470: ABC transporter ATP-binding protein/permease [K24821]
- cydC (D0851_02255): thiol reductant ABC exporter subunit CydC [K16012]
- cydD (D0851_02250): thiol reductant ABC exporter subunit CydD [K16013]
